Reactions with no subsystem in an organism or community that the file does not name (part 4 of 4)
Subsystem of GCA_042849935.1 (dienerlab/2026_strain_course), a genome-scale metabolic model of an organism or community that the file does not name. It holds 452 reactions and 258 genes.

reaction | equation | compartment | EC | gene rule | PMID
rxn02251_c0: D-Ribulose 1,5-bisphosphate oxygenase | O2 + D-Ribulose 1,5-bisphosphate => 2 H+ + 3-Phosphoglycerate + 2-Phosphoglycolate | cytosol | 4.1.1.39 | - | -
rxn01101_c0: 3-Phospho-D-glycerate:NAD+ 2-oxidoreductase | NAD + 3-Phosphoglycerate <=> H+ + NADH + 3-Phosphonooxypyruvate | cytosol | 1.1.1.95 | - | -
rxn00980_c0: 2-Phosphoglycolate phosphohydrolase | H2O + 2-Phosphoglycolate => Phosphate + Glycolate | cytosol | 3.1.3.18 | - | -
rxn02666_c0: L-2-amino-3-oxobutanoate decarboxylation (spontaneous) | H+ + L-2-Amino-acetoacetate => CO2 + Aminoacetone | cytosol | - | - | -
rxn04050_c0: precorrin-6A reductase | H+ + NADPH + Cobalt-precorrin 6 <=> NADP + Cobalt-precorrin 6B | cytosol | 1.3.1.54 | - | -
rxn05617_c0: mannitol transport via PEP:Pyr PTS | Phosphoenolpyruvate [cytosol] + D-Mannitol [extracellular space] => Pyruvate [cytosol] + D-mannitol-1-phosphate [cytosol] | several | - | - | -
rxn07586_c0: cobalt-precorrin 5A acylhydrolase | H2O + Cobalt-precorrin 5 <=> H+ + Acetaldehyde + Cobalt-precorrin 5B | cytosol | 3.7.1.12 | - | -
rxn08032_c0: acetaldehyde transport via diffusion (extracellular to periplasm) | Acetaldehyde [cytosol] <=> Acetaldehyde [extracellular space] | several | - | - | -
rxn00202_c0: acetyl-CoA:2-oxoglutarate C-acetyltransferase (thioester-hydrolysing, carboxymethyl forming) | H+ + CoA + Homocitrate <=> H2O + 2-Oxoglutarate + Acetyl-CoA | cytosol | 2.3.3.14 | - | -
rxn11196_c0: acetyl-CoA carboxylase carboxyl transferase subunit alpha | H2O + CO2 + ATP + Acetyl-CoA => Phosphate + 2 H+ + ADP + Malonyl-CoA | cytosol | - | - | -
rxn00256_c0: acetyl-CoA:oxaloacetate C-acetyltransferase (thioester-hydrolysing) | H2O + Acetyl-CoA + Oxaloacetate => H+ + CoA + Citrate | cytosol | 2.3.3.3, 2.3.3.16, 2.3.3.1 | - | -
rxn02680_c0: Octanoyl-CoA:acetyl-CoA C-acyltransferase | Acetyl-CoA + Octanoyl-CoA <=> CoA + 3-Oxodecanoyl-CoA | cytosol | 2.3.1.16, 2.3.1.9 | - | -
rxn05493_c0: Transport of a-ketoglutarate, extracellular | 2 H+ [extracellular space] + 2-Oxoglutarate [extracellular space] <=> 2 H+ [cytosol] + 2-Oxoglutarate [cytosol] | several | 2.A.1.6.- | - | -
rxn02095_c0: Galactitol:NAD+ 2-oxidoreductase | NAD + Dulcose <=> H+ + NADH + D-Tagatose | cytosol | 1.1.1.16 | - | -
rxn02094_c0: ATP:D-tagatose 6-phosphotransferase | ATP + D-Tagatose => H+ + ADP + D-Tagatose 6-phosphate | cytosol | 2.7.1.101 | - | -
rxn02318_c0: D-Galactose 6-phosphate ketol-isomerase | 6-Phospho-D-galactose <=> D-Tagatose 6-phosphate | cytosol | 5.3.1.26 | - | -
rxn07200_c0: hydrogen:NADP+ oxidoreductase | NADP + H2 <=> H+ + NADPH | cytosol | 1.12.1.3 | - | -
rxn11968_c0: D-Lysine:2-oxocarboxylate aminotransferase | D-Lysine + 2-Oxo acid <=> H+ + D-Amino acid + 2-Oxo-6-aminocaproate | cytosol | 2.6.1.21 | - | -
rxn00292_c0: UDP-N-acetyl-D-glucosamine 2-epimerase | H2O + UDP-N-acetylglucosamine => UDP + N-Acetyl-D-mannosamine | cytosol | 5.1.3.14 | - | -
rxn05663_c0: L-tryptophan transport in via proton symport | H+ [extracellular space] + L-Tryptophan [extracellular space] <=> H+ [cytosol] + L-Tryptophan [cytosol] | several | 2.A.3.1.- | - | -
rxn15662_c0: D-glucose:NADP+ 1-oxidoreductase | NADP + ALPHA-D-GLUCOSE <=> H+ + NADPH + Gluconolactone | cytosol | 1.1.1.119, 1.1.1.360 | - | -
rxn01109_c0: beta-D-Glucose:NADP+ 1-oxoreductase | beta-D-Glucose + NADP <=> H+ + NADPH + Gluconolactone | cytosol | 1.1.1.119, 1.1.1.360 | - | -
rxn12197_c0: gluconolactonase | H2O [cytosol] + Gluconolactone [cytosol] => GLCN [cytosol] + H+ [extracellular space] | several | 3.1.1.17 | - | -
rxn05306_c0: PHEt6 | H+ [extracellular space] + L-Phenylalanine [extracellular space] <=> H+ [cytosol] + L-Phenylalanine [cytosol] | several | 2.A.3.1.- | - | -
rxn08307_c0: CDP-diacylglycerol synthetase (n-C14:0) | CTP + 1,2-ditetradecanoyl-sn-glycerol 3-phosphate => PPi + H+ + CDP-1,2-ditetradecanoylglycerol | cytosol | 2.7.7.41 | - | -
rxn09658_c0: sucrose transport in via proton symport | H+ [extracellular space] + Sucrose [extracellular space] <=> H+ [cytosol] + Sucrose [cytosol] | several | - | - | -
rxn12615_c0: Oxalate transport via proton symport | 2 H+ [extracellular space] + Oxalate [extracellular space] <=> 2 H+ [cytosol] + Oxalate [cytosol] | several | - | - | -
rxn04068_c0: Glycocholate amidohydrolase | H2O + Glycocholate => Glycine + Cholate | extracellular space | 3.5.1.24 | - | -
rxn05582_c0: glycine transport in/out via proton symport | H+ [extracellular space] + Glycine [extracellular space] <=> H+ [cytosol] + Glycine [cytosol] | several | 2.A.3.1.- | BAABZL010000001_1_2464 or BAABZL010000001_1_2663 or BAABZL010000001_1_3448 or BAABZL010000001_1_4006 or BAABZL010000001_1_5290 or BAABZL010000001_1_5590 or BAABZL010000001_1_756 | -
rxn08661_c0: glycine transport in via sodium symport (periplasm) | Na+ [extracellular space] + Glycine [extracellular space] <=> Glycine [cytosol] + Na+ [cytosol] | several | - | BAABZL010000001_1_2464 or BAABZL010000001_1_2663 or BAABZL010000001_1_3448 or BAABZL010000001_1_4006 or BAABZL010000001_1_5290 or BAABZL010000001_1_5590 or BAABZL010000001_1_756 | -
rxn10862_c0: ATP phosphohydrolase (polar-amino-acid-importing) | H2O [cytosol] + ATP [cytosol] + Glycine [extracellular space] => Phosphate [cytosol] + H+ [cytosol] + ADP [cytosol] + Glycine [cytosol] | several | 3.6.3.21 | BAABZL010000001_1_52 | -
rxn01145_c0: Thymidylate 5'-phosphohydrolase | H2O + dTMP => Phosphate + Thymidine | cytosol | 3.1.3.5 | - | -
rxn11877_c0: rxn11877 | H2O + D-Galactosamine 6-phosphate => H+ + NH3 + D-Tagatose 6-phosphate | cytosol | 5.3.1.- | - | -
rxn90046_c0: N acetylgalactosamine via PTS | H+ [cytosol] + Phosphoenolpyruvate [cytosol] + N-Acetyl-D-chondrosamine [extracellular space] => Pyruvate [cytosol] + N-Acetyl-D-galactosamine 6-phosphate [cytosol] | several | - | - | -
rxn05685_c0: Adonitol transport in via proton symport | H+ [extracellular space] + Ribitol [extracellular space] <=> H+ [cytosol] + Ribitol [cytosol] | several | - | - | -
rxn01383_c0: Ribitol:NAD+ 2-oxidoreductase | NAD + Ribitol <=> H+ + NADH + D-Ribulose | cytosol | 1.1.1.56 | - | -
rxn01114_c0: ATP:D-ribulose 5-phosphotransferase | ATP + D-Ribulose => H+ + ADP + D-Ribulose5-phosphate | cytosol | 2.7.1.16 | - | -
rxn00018_c0: 3-phospho-D-glycerate carboxy-lyase (dimerizing; D-ribulose-1,5-bisphosphate-forming) | H2O + CO2 + D-Ribulose 1,5-bisphosphate => 2 H+ + 2 3-Phosphoglycerate | cytosol | 4.1.1.39 | - | -
rxn13361_c0: NAD transport, nuclear through pores | NAD [extracellular space] <=> NAD [cytosol] | several | - | - | -
rxn03275_c0: L-Dehydroascorbate lactonohydrolase | H2O + Dehydroascorbate => 2,3-Dioxo-L-gulonate | cytosol | 3.1.1.17 | - | -
rxn11650_c0: cob(II)yrinic acid-a,c-diamide:FMN oxidoreductase | 2 Cob(II)yrinate diamide + FMNH2 <=> 3 H+ + FMN + 2 Cob(I)yrinate diamide | cytosol | 2.5.1.17 | - | -
rxn13811_c0: ascorbate transport in via proton symport | H+ [extracellular space] + L-Ascorbate [extracellular space] <=> H+ [cytosol] + L-Ascorbate [cytosol] | several | - | - | -
rxn05681_c0: 2-dehydro-3-deoxy-D-gluconate transport via proton symport, reversible | H+ [extracellular space] + 2-keto-3-deoxygluconate [extracellular space] <=> H+ [cytosol] + 2-keto-3-deoxygluconate [cytosol] | several | - | - | -
rxn01420_c0: (1R,2S)-1-hydroxybutane-1,2,4-tricarboxylate:NAD+ oxidoreductase (decarboxylating) | H+ + Oxaloglutarate => CO2 + 2-Oxoadipate | cytosol | 1.1.1.87, 1.1.1.286 | - | -
rxn08742_c0: L-idonate transport via proton symport, reversible (periplasm) | H+ [extracellular space] + L-Idonate [extracellular space] <=> H+ [cytosol] + L-Idonate [cytosol] | several | 3.6.3.- | - | -
rxn03953_c0: L-Idonate:NAD oxidoreductase | NAD + L-Idonate <=> H+ + NADH + 5-Dehydrogluconate | cytosol | 1.1.1.264 | - | -
rxn05572_c0: D-glucarate transport via proton symport, reversible | H+ [extracellular space] + D-Glucarate [extracellular space] <=> H+ [cytosol] + D-Glucarate [cytosol] | several | 2.A.3.1.- | - | -
rxn02795_c0: Glycochenodeoxycholate amidohydrolase | H2O + Glycochenodeoxycholate => Glycine + Chenodiol | extracellular space | 3.5.1.24 | - | -
rxn00363_c0: Cytidine-5'-monophosphate phosphohydrolase | H2O + CMP => Phosphate + Cytidine | cytosol | 3.1.3.5 | - | -
rxn05527_c0: cytosine transport in via proton symport | H+ [extracellular space] + Cytosine [extracellular space] <=> H+ [cytosol] + Cytosine [cytosol] | several | - | - | -
rxn40453_c0: sulfolactaldehyde 3-reductase | H+ + NADH + 2-Hydroxy-3-oxopropane-1-sulfonate => NAD + 2,3-Dihydroxypropane-1-sulfonate | cytosol | 1.1.1.373 | - | -
rxn90102_c0: DHPS transporter | H+ [extracellular space] + (S)-2,3-Dihydroxypropane-1-sulfonate-e0 [extracellular space] <=> H+ [cytosol] + 2,3-Dihydroxypropane-1-sulfonate [cytosol] | several | - | - | -
rxn90101_c0: putative sulfoquinovose transporter | H+ [extracellular space] + 6-deoxy-6-sulfo-D-glucopyranose [extracellular space] <=> H+ [cytosol] + 6-deoxy-6-sulfo-D-glucopyranose [cytosol] | several | - | - | -
rxn02015_c0: Taurocholate amidohydrolase | H2O + Taurocholate => Taurine + Cholate | extracellular space | 3.5.1.74 | - | -
rxn12554_c0: Taurine transport via proton symport | H+ [extracellular space] + Taurine [extracellular space] <=> H+ [cytosol] + Taurine [cytosol] | several | - | BAABZL010000001_1_1115 or BAABZL010000001_1_1681 or BAABZL010000001_1_1696 or BAABZL010000001_1_2030 or BAABZL010000001_1_3381 or BAABZL010000001_1_3806 or BAABZL010000001_1_3819 or BAABZL010000001_1_5031 or BAABZL010000001_1_5154 or BAABZL010000001_1_5163 or BAABZL010000001_1_5167 or BAABZL010000001_1_5311 or BAABZL010000001_1_5448 or BAABZL010000001_1_549 or BAABZL010000001_1_5497 or BAABZL010000001_1_652 | -
rxn01450_c0: 3-(indol-3-yl)pyruvate carboxy-lyase [(2-indol-3-yl)acetaldehyde-forming] | H+ + Indolepyruvate => CO2 + Indoleacetaldehyde | cytosol | 4.1.1.43 | - | -
rxn01654_c0: 5-Formiminotetrahydrofolate ammonia-lyase (cyclizing) | 2 H+ + 5-Formiminotetrahydrofolate => NH3 + 5-10-Methenyltetrahydrofolate | cytosol | 4.3.1.4 | - | -
rxn03004_c0: 10-Formyltetrahydrofolate:5'-phosphoribosylglycinamide formyltransferase | 10-Formyltetrahydrofolate + GAR <=> H+ + Tetrahydrofolate + N-Formyl-GAR | cytosol | 2.1.2.2 | - | -
rxn29736_c0: TRANS-RXNAVI-26716.ce | GTP [cytosol] + H+ [extracellular space] => H+ [cytosol] + GTP [extracellular space] | several | - | - | -
rxn05148_c0: Heme transport via ABC system | H2O [cytosol] + ATP [cytosol] + Heme [extracellular space] => Phosphate [cytosol] + H+ [cytosol] + ADP [cytosol] + Heme [cytosol] | several | - | BAABZL010000001_1_1085 or BAABZL010000001_1_1204 or BAABZL010000001_1_2167 or BAABZL010000001_1_2168 or BAABZL010000001_1_2557 or BAABZL010000001_1_3396 or BAABZL010000001_1_3467 or BAABZL010000001_1_3771 or BAABZL010000001_1_4783 or BAABZL010000001_1_5680 | -
rxn09115_c0: heme-transporting ATPase | H2O [cytosol] + ATP [cytosol] + Heme [cytosol] => Phosphate [cytosol] + H+ [cytosol] + ADP [cytosol] + Heme [extracellular space] | several | 3.6.3.41 | BAABZL010000001_1_1085 or BAABZL010000001_1_1204 or BAABZL010000001_1_2167 or BAABZL010000001_1_2168 or BAABZL010000001_1_2557 or BAABZL010000001_1_3396 or BAABZL010000001_1_3467 or BAABZL010000001_1_3771 or BAABZL010000001_1_4783 or BAABZL010000001_1_5680 | -
rxn05150_c0: zinc transport via ABC system | H2O [cytosol] + ATP [cytosol] + Zn2+ [extracellular space] => Phosphate [cytosol] + H+ [cytosol] + ADP [cytosol] + Zn2+ [cytosol] | several | 3.A.1.15.-, 7.2.2.s | BAABZL010000001_1_1455 or BAABZL010000001_1_1597 or BAABZL010000001_1_160 or BAABZL010000001_1_2010 or BAABZL010000001_1_270 or BAABZL010000001_1_2761 or BAABZL010000001_1_2815 or BAABZL010000001_1_5420 | -
rxn09388_c0: Zn2+-exporting ATPase | H2O [cytosol] + ATP [cytosol] + Zn2+ [cytosol] => Phosphate [cytosol] + H+ [cytosol] + ADP [cytosol] + Zn2+ [extracellular space] | several | 3.6.3.5, 7.2.2.j | BAABZL010000001_1_1455 or BAABZL010000001_1_1597 or BAABZL010000001_1_160 or BAABZL010000001_1_2010 or BAABZL010000001_1_270 or BAABZL010000001_1_2761 or BAABZL010000001_1_2815 or BAABZL010000001_1_5420 | -
rxn09389_c0: zinc (Zn+2) transport out via proton antiport (periplasm) | Zn2+ [cytosol] + 2 H+ [extracellular space] <=> 2 H+ [cytosol] + Zn2+ [extracellular space] | several | - | BAABZL010000001_1_3849 or BAABZL010000001_1_5058 | -
rxn05151_c0: ATP phosphohydrolase (polar-amino-acid-importing) | H2O [cytosol] + ATP [cytosol] + L-Lysine [extracellular space] => Phosphate [cytosol] + H+ [cytosol] + ADP [cytosol] + L-Lysine [cytosol] | several | 3.6.3.21 | BAABZL010000001_1_1452 or BAABZL010000001_1_1593 or BAABZL010000001_1_2775 or BAABZL010000001_1_5352 | -
rxn05305_c0: L-lysine transport out via proton antiport reversible | L-Lysine [cytosol] + H+ [extracellular space] => H+ [cytosol] + L-Lysine [extracellular space] | several | - | BAABZL010000001_1_1299 or BAABZL010000001_1_1501 | -
rxn08854_c0: Lysine transporter | L-Lysine [extracellular space] + H+ [extracellular space] <=> H+ [cytosol] + L-Lysine [cytosol] | several | - | BAABZL010000001_1_1299 or BAABZL010000001_1_1501 | -
rxn05154_c0: ATP phosphohydrolase (polar-amino-acid-importing) | H2O [cytosol] + ATP [cytosol] + L-Arginine [extracellular space] => Phosphate [cytosol] + H+ [cytosol] + ADP [cytosol] + L-Arginine [cytosol] | several | 3.6.3.21, 3.A.1.3.- | BAABZL010000001_1_1452 or BAABZL010000001_1_1593 or BAABZL010000001_1_2775 or BAABZL010000001_1_5352 | -
rxn05303_c0: Arginine symporter | L-Arginine [extracellular space] + H+ [extracellular space] <=> H+ [cytosol] + L-Arginine [cytosol] | several | - | BAABZL010000001_1_3779 or BAABZL010000001_1_5574 | -
rxn08154_c0: L-arginine transport out via proton antiport (cytoplasm to periplasm) | L-Arginine [cytosol] + H+ [extracellular space] => H+ [cytosol] + L-Arginine [extracellular space] | several | - | BAABZL010000001_1_3779 or BAABZL010000001_1_5574 | -
rxn05155_c0: ATP phosphohydrolase (polar-amino-acid-importing) | H2O [cytosol] + ATP [cytosol] + L-Glutamine [extracellular space] => Phosphate [cytosol] + H+ [cytosol] + ADP [cytosol] + L-Glutamine [cytosol] | several | 3.6.3.21, 7.4.2.1 | BAABZL010000001_1_1452 or BAABZL010000001_1_1593 or BAABZL010000001_1_2775 or BAABZL010000001_1_5352 | -
rxn05216_c0: Na+ Glutamine symporter | L-Glutamine [extracellular space] + Na+ [extracellular space] <=> L-Glutamine [cytosol] + Na+ [cytosol] | several | - | BAABZL010000001_1_2464 or BAABZL010000001_1_2663 or BAABZL010000001_1_3448 or BAABZL010000001_1_4006 or BAABZL010000001_1_5290 or BAABZL010000001_1_756 | -
rxn09678_c0: L-glutamine reversible transport via proton symport | L-Glutamine [extracellular space] + H+ [extracellular space] <=> H+ [cytosol] + L-Glutamine [cytosol] | several | - | BAABZL010000001_1_2464 or BAABZL010000001_1_2663 or BAABZL010000001_1_3448 or BAABZL010000001_1_4006 or BAABZL010000001_1_5290 or BAABZL010000001_1_756 | -
rxn13301_c0: L-glutamine transport in via proton antiport (vacuolar) | L-Glutamine [cytosol] + H+ [extracellular space] => H+ [cytosol] + L-Glutamine [extracellular space] | several | - | BAABZL010000001_1_2464 or BAABZL010000001_1_2663 or BAABZL010000001_1_3448 or BAABZL010000001_1_4006 or BAABZL010000001_1_5290 or BAABZL010000001_1_756 | -
rxn05156_c0: ornithine transport via ABC system | H2O [cytosol] + ATP [cytosol] + Ornithine [extracellular space] => Phosphate [cytosol] + H+ [cytosol] + ADP [cytosol] + Ornithine [cytosol] | several | 3.6.3.21 | BAABZL010000001_1_1452 or BAABZL010000001_1_1593 or BAABZL010000001_1_2775 or BAABZL010000001_1_5352 | -
rxn05628_c0: Arginine permease | Ornithine [extracellular space] + H+ [extracellular space] <=> H+ [cytosol] + Ornithine [cytosol] | several | - | BAABZL010000001_1_5574 | -
rxn09731_c0: ornithine mitochondrial transport via proton antiport | Ornithine [cytosol] + H+ [extracellular space] => H+ [cytosol] + Ornithine [extracellular space] | several | - | BAABZL010000001_1_5574 | -
rxn00471_c0: L-ornithine ammonia-lyase (cyclizing; L-proline-forming) | Ornithine => NH3 + L-Proline | cytosol | 4.3.1.12 | - | -
rxn05160_c0: monosaccharide-transporting ATPase | H2O [cytosol] + ATP [cytosol] + D-Ribose [extracellular space] => Phosphate [cytosol] + H+ [cytosol] + ADP [cytosol] + D-Ribose [cytosol] | several | 3.6.3.17 | BAABZL010000001_1_1036 or BAABZL010000001_1_1134 or BAABZL010000001_1_1171 or BAABZL010000001_1_121 or BAABZL010000001_1_1219 or BAABZL010000001_1_1458 or BAABZL010000001_1_1601 or BAABZL010000001_1_2069 or BAABZL010000001_1_2070 or BAABZL010000001_1_2096 or BAABZL010000001_1_2595 or BAABZL010000001_1_2727 or BAABZL010000001_1_2750 or BAABZL010000001_1_2852 or BAABZL010000001_1_2999 or BAABZL010000001_1_3000 or BAABZL010000001_1_3236 or BAABZL010000001_1_3328 or BAABZL010000001_1_3498 or BAABZL010000001_1_359 or BAABZL010000001_1_3675 or BAABZL010000001_1_3876 or BAABZL010000001_1_3880 or BAABZL010000001_1_3922 or BAABZL010000001_1_399 or BAABZL010000001_1_4000 or BAABZL010000001_1_42 or BAABZL010000001_1_423 or BAABZL010000001_1_4295 or BAABZL010000001_1_4565 or BAABZL010000001_1_4603 or BAABZL010000001_1_5079 or BAABZL010000001_1_5095 or BAABZL010000001_1_5115 or BAABZL010000001_1_5122 or BAABZL010000001_1_5123 or BAABZL010000001_1_5189 or BAABZL010000001_1_5409 or BAABZL010000001_1_5477 or BAABZL010000001_1_5478 or BAABZL010000001_1_5544 or BAABZL010000001_1_5556 or BAABZL010000001_1_5580 or BAABZL010000001_1_66 | -
rxn05644_c0: D-ribose transport out via ABC system | H2O [cytosol] + ATP [cytosol] + D-Ribose [cytosol] => Phosphate [cytosol] + H+ [cytosol] + ADP [cytosol] + D-Ribose [extracellular space] | several | 3.A.1.2.- | BAABZL010000001_1_1036 or BAABZL010000001_1_1134 or BAABZL010000001_1_1171 or BAABZL010000001_1_121 or BAABZL010000001_1_1219 or BAABZL010000001_1_1458 or BAABZL010000001_1_1601 or BAABZL010000001_1_2069 or BAABZL010000001_1_2070 or BAABZL010000001_1_2096 or BAABZL010000001_1_2595 or BAABZL010000001_1_2727 or BAABZL010000001_1_2750 or BAABZL010000001_1_2852 or BAABZL010000001_1_2999 or BAABZL010000001_1_3000 or BAABZL010000001_1_3236 or BAABZL010000001_1_3328 or BAABZL010000001_1_3498 or BAABZL010000001_1_359 or BAABZL010000001_1_3675 or BAABZL010000001_1_3876 or BAABZL010000001_1_3880 or BAABZL010000001_1_3922 or BAABZL010000001_1_399 or BAABZL010000001_1_4000 or BAABZL010000001_1_42 or BAABZL010000001_1_423 or BAABZL010000001_1_4295 or BAABZL010000001_1_4565 or BAABZL010000001_1_4603 or BAABZL010000001_1_5079 or BAABZL010000001_1_5095 or BAABZL010000001_1_5115 or BAABZL010000001_1_5122 or BAABZL010000001_1_5123 or BAABZL010000001_1_5189 or BAABZL010000001_1_5409 or BAABZL010000001_1_5477 or BAABZL010000001_1_5478 or BAABZL010000001_1_5544 or BAABZL010000001_1_5556 or BAABZL010000001_1_5580 or BAABZL010000001_1_66 | -
rxn05163_c0: putrescine transport via ABC system | H2O [cytosol] + ATP [cytosol] + Putrescine [extracellular space] => Phosphate [cytosol] + H+ [cytosol] + ADP [cytosol] + Putrescine [cytosol] | several | 3.6.3.31 | BAABZL010000001_1_1165 or BAABZL010000001_1_3006 or BAABZL010000001_1_3532 or BAABZL010000001_1_4144 or BAABZL010000001_1_4156 or BAABZL010000001_1_5402 or BAABZL010000001_1_5405 or BAABZL010000001_1_5504 or BAABZL010000001_1_5817 | -
rxn13392_c0: putrescine transport in via proton antiport, irreversible | Putrescine [cytosol] + H+ [extracellular space] => H+ [cytosol] + Putrescine [extracellular space] | several | - | BAABZL010000001_1_3635 | -
rxn05687_c0: Transport of putrescine, extracellular | Putrescine [extracellular space] + H+ [extracellular space] => H+ [cytosol] + Putrescine [cytosol] | several | - | BAABZL010000001_1_3635 | -
rxn05166_c0: Cobalt-ABC transport | H2O [cytosol] + ATP [cytosol] + Co2+ [extracellular space] => Phosphate [cytosol] + H+ [cytosol] + ADP [cytosol] + Co2+ [cytosol] | several | - | BAABZL010000001_1_1202 or BAABZL010000001_1_1204 or BAABZL010000001_1_1529 or BAABZL010000001_1_1530 or BAABZL010000001_1_160 or BAABZL010000001_1_2010 or BAABZL010000001_1_2167 or BAABZL010000001_1_2168 or BAABZL010000001_1_2375 or BAABZL010000001_1_2558 or BAABZL010000001_1_2761 or BAABZL010000001_1_2815 or BAABZL010000001_1_3395 or BAABZL010000001_1_3396 or BAABZL010000001_1_3467 or BAABZL010000001_1_3618 or BAABZL010000001_1_3619 or BAABZL010000001_1_3771 or BAABZL010000001_1_4159 or BAABZL010000001_1_4160 or BAABZL010000001_1_5420 or BAABZL010000001_1_5680 | -
rxn08239_c0: Cobalt (Co+2) ABC transporter (periplasm) | H2O [cytosol] + ATP [cytosol] + Co2+ [cytosol] => Phosphate [cytosol] + H+ [cytosol] + ADP [cytosol] + Co2+ [extracellular space] | several | - | BAABZL010000001_1_1202 or BAABZL010000001_1_1204 or BAABZL010000001_1_1529 or BAABZL010000001_1_1530 or BAABZL010000001_1_160 or BAABZL010000001_1_2010 or BAABZL010000001_1_2167 or BAABZL010000001_1_2168 or BAABZL010000001_1_2375 or BAABZL010000001_1_2558 or BAABZL010000001_1_2761 or BAABZL010000001_1_2815 or BAABZL010000001_1_3395 or BAABZL010000001_1_3396 or BAABZL010000001_1_3467 or BAABZL010000001_1_3618 or BAABZL010000001_1_3619 or BAABZL010000001_1_3771 or BAABZL010000001_1_4159 or BAABZL010000001_1_4160 or BAABZL010000001_1_5420 or BAABZL010000001_1_5680 | -
rxn08240_c0: cobalt (Co+2) transport out via proton antiport (periplasm) | Co2+ [cytosol] + 2 H+ [extracellular space] <=> 2 H+ [cytosol] + Co2+ [extracellular space] | several | - | - | -
rxn04045_c0: Cobaltochelatase | Precorrin 2 + Co2+ => 3 H+ + Cobalt-precorrin 2 | cytosol | 4.99.1.3 | - | -
rxn04046_c0: Cobalt-precorrin-2 C(20)-methyltransferase | S-Adenosyl-L-methionine + Cobalt-precorrin 2 => H+ + S-Adenosyl-homocysteine + Cobalt-precorrin 3 | cytosol | 2.1.1.151 | - | -
rxn05174_c0: nickel transport via ABC system | H2O [cytosol] + ATP [cytosol] + Ni2+ [extracellular space] => Phosphate [cytosol] + H+ [cytosol] + ADP [cytosol] + Ni2+ [cytosol] | several | 3.6.3.24, 7.2.2.i | BAABZL010000001_1_1202 or BAABZL010000001_1_1204 or BAABZL010000001_1_1529 or BAABZL010000001_1_1530 or BAABZL010000001_1_2167 or BAABZL010000001_1_2168 or BAABZL010000001_1_2375 or BAABZL010000001_1_2558 or BAABZL010000001_1_2761 or BAABZL010000001_1_2815 or BAABZL010000001_1_3031 or BAABZL010000001_1_3037 or BAABZL010000001_1_3395 or BAABZL010000001_1_3396 or BAABZL010000001_1_3467 or BAABZL010000001_1_3618 or BAABZL010000001_1_3619 or BAABZL010000001_1_3771 or BAABZL010000001_1_4159 or BAABZL010000001_1_4160 or BAABZL010000001_1_5233 or BAABZL010000001_1_5320 or BAABZL010000001_1_5420 or BAABZL010000001_1_5680 | -
rxn08989_c0: Nickle (Ni+2) ABC transporter (periplasm) | H2O [cytosol] + ATP [cytosol] + Ni2+ [cytosol] => Phosphate [cytosol] + H+ [cytosol] + ADP [cytosol] + Ni2+ [extracellular space] | several | - | BAABZL010000001_1_1202 or BAABZL010000001_1_1204 or BAABZL010000001_1_1529 or BAABZL010000001_1_1530 or BAABZL010000001_1_2167 or BAABZL010000001_1_2168 or BAABZL010000001_1_2375 or BAABZL010000001_1_2558 or BAABZL010000001_1_2761 or BAABZL010000001_1_2815 or BAABZL010000001_1_3031 or BAABZL010000001_1_3037 or BAABZL010000001_1_3395 or BAABZL010000001_1_3396 or BAABZL010000001_1_3467 or BAABZL010000001_1_3618 or BAABZL010000001_1_3619 or BAABZL010000001_1_3771 or BAABZL010000001_1_4159 or BAABZL010000001_1_4160 or BAABZL010000001_1_5233 or BAABZL010000001_1_5320 or BAABZL010000001_1_5420 or BAABZL010000001_1_5680 | -
rxn08990_c0: nickle (Ni+2) transport out via proton antiport (periplasm) | Ni2+ [cytosol] + 2 H+ [extracellular space] <=> 2 H+ [cytosol] + Ni2+ [extracellular space] | several | - | - | -
rxn05179_c0: nonpolar-amino-acid-transporting ATPase | H2O [cytosol] + ATP [cytosol] + L-Isoleucine [extracellular space] => Phosphate [cytosol] + H+ [cytosol] + ADP [cytosol] + L-Isoleucine [cytosol] | several | 3.6.3.22 | BAABZL010000001_1_1606 or BAABZL010000001_1_1607 or BAABZL010000001_1_3130 or BAABZL010000001_1_3131 or BAABZL010000001_1_3133 or BAABZL010000001_1_3454 or BAABZL010000001_1_3455 or BAABZL010000001_1_3727 or BAABZL010000001_1_3728 or BAABZL010000001_1_4177 or BAABZL010000001_1_5009 or BAABZL010000001_1_5010 or BAABZL010000001_1_5019 or BAABZL010000001_1_51 or BAABZL010000001_1_52 or BAABZL010000001_1_862 or BAABZL010000001_1_863 | -
rxn05241_c0: L-isoleucine transport in via sodium symport | L-Isoleucine [extracellular space] + Na+ [extracellular space] <=> L-Isoleucine [cytosol] + Na+ [cytosol] | several | - | BAABZL010000001_1_1093 | -
rxn05244_c0: Branched chain amino acid:H+ symporter (Isoleucine) | L-Isoleucine [extracellular space] + H+ [extracellular space] <=> H+ [cytosol] + L-Isoleucine [cytosol] | several | - | BAABZL010000001_1_1093 | -
rxn13321_c0: L-isoleucine transport in via proton antiport (vacuolar) | L-Isoleucine [cytosol] + H+ [extracellular space] => H+ [cytosol] + L-Isoleucine [extracellular space] | several | - | BAABZL010000001_1_1093 | -
rxn05219_c0: nonpolar-amino-acid-transporting ATPase | H2O [cytosol] + ATP [cytosol] + L-Methionine [extracellular space] => Phosphate [cytosol] + H+ [cytosol] + ADP [cytosol] + L-Methionine [cytosol] | several | 3.6.3.22 | BAABZL010000001_1_3130 or BAABZL010000001_1_3410 or BAABZL010000001_1_5009 | -
rxn05615_c0: L-methionine transport out via proton antiport | L-Methionine [cytosol] + H+ [extracellular space] => H+ [cytosol] + L-Methionine [extracellular space] | several | - | BAABZL010000001_1_2432 | -
rxn09672_c0: L-methionine reversible transport via proton symport | H+ [extracellular space] + L-Methionine [extracellular space] <=> H+ [cytosol] + L-Methionine [cytosol] | several | - | BAABZL010000001_1_2432 | -
rxn05237_c0: ATP phosphohydrolase (polar-amino-acid-importing) | H2O [cytosol] + ATP [cytosol] + L-Cysteine [extracellular space] => Phosphate [cytosol] + H+ [cytosol] + ADP [cytosol] + L-Cysteine [cytosol] | several | 3.6.3.21 | BAABZL010000001_1_1452 or BAABZL010000001_1_1593 or BAABZL010000001_1_2775 or BAABZL010000001_1_5352 | -
rxn08280_c0: L-cysteine export via ABC system (cytoplasm to periplasm) | H2O [cytosol] + ATP [cytosol] + L-Cysteine [cytosol] => Phosphate [cytosol] + H+ [cytosol] + ADP [cytosol] + L-Cysteine [extracellular space] | several | - | BAABZL010000001_1_1452 or BAABZL010000001_1_1593 or BAABZL010000001_1_2775 or BAABZL010000001_1_5352 | -
rxn09690_c0: L-cysteine reversible transport via proton symport | H+ [extracellular space] + L-Cysteine [extracellular space] <=> H+ [cytosol] + L-Cysteine [cytosol] | several | - | BAABZL010000001_1_3849 or BAABZL010000001_1_5058 | -
rxn05508_c0: L-asparagine transport in via proton symport | H+ [extracellular space] + L-Asparagine [extracellular space] <=> H+ [cytosol] + L-Asparagine [cytosol] | several | - | BAABZL010000001_1_2464 or BAABZL010000001_1_2663 or BAABZL010000001_1_3448 or BAABZL010000001_1_4006 or BAABZL010000001_1_5290 or BAABZL010000001_1_756 | -
rxn13229_c0: L-asparagine transport in via proton antiport (vacuolar) | L-Asparagine [cytosol] + H+ [extracellular space] => H+ [cytosol] + L-Asparagine [extracellular space] | several | - | BAABZL010000001_1_2464 or BAABZL010000001_1_2663 or BAABZL010000001_1_3448 or BAABZL010000001_1_4006 or BAABZL010000001_1_5290 or BAABZL010000001_1_756 | -
rxn08160_c0: L-asparagine transport via ABC system (periplasm) | H2O [cytosol] + ATP [cytosol] + L-Asparagine [extracellular space] => Phosphate [cytosol] + H+ [cytosol] + ADP [cytosol] + L-Asparagine [cytosol] | several | 3.6.3.21 | BAABZL010000001_1_1452 or BAABZL010000001_1_1593 or BAABZL010000001_1_2775 or BAABZL010000001_1_5352 | -
rxn05513_c0: calcium efflux  via ABC system | H2O [cytosol] + ATP [cytosol] + Ca2+ [cytosol] => Phosphate [cytosol] + H+ [cytosol] + ADP [cytosol] + Ca2+ [extracellular space] | several | 3.6.3.-, 3.6.3.8, 7.2.2.h | BAABZL010000001_1_3031 or BAABZL010000001_1_3037 or BAABZL010000001_1_5233 or BAABZL010000001_1_5320 or BAABZL010000001_1_5420 | -
rxn10447_c0: calcium transport via ABC system | H2O [cytosol] + ATP [cytosol] + Ca2+ [extracellular space] => Phosphate [cytosol] + H+ [cytosol] + ADP [cytosol] + Ca2+ [cytosol] | several | 3.6.3.- | BAABZL010000001_1_3031 or BAABZL010000001_1_3037 or BAABZL010000001_1_5233 or BAABZL010000001_1_5320 or BAABZL010000001_1_5420 | -
rxn05514_c0: calcium transport in/out via proton antiporter | 2 H+ [extracellular space] + Ca2+ [cytosol] <=> 2 H+ [cytosol] + Ca2+ [extracellular space] | several | 2.A.19.-.- | - | -
rxn05516_c0: Cadmium-translocating P-type ATPase | H2O [cytosol] + ATP [cytosol] + Cd2+ [cytosol] => Phosphate [cytosol] + H+ [cytosol] + ADP [cytosol] + Cd2+ [extracellular space] | several | 3.6.3.3, 3.6.3.46, 3.A.3.-.- | BAABZL010000001_1_160 or BAABZL010000001_1_2010 or BAABZL010000001_1_2761 or BAABZL010000001_1_2815 or BAABZL010000001_1_3031 or BAABZL010000001_1_5233 or BAABZL010000001_1_5320 or BAABZL010000001_1_5420 | -
rxn08196_c0: cadmium (Cd+2) transport out via proton antiport (periplasm) | H+ [extracellular space] + Cd2+ [cytosol] <=> H+ [cytosol] + Cd2+ [extracellular space] | several | - | BAABZL010000001_1_3849 or BAABZL010000001_1_5058 | -
rxn10453_c0: cadmium transport in via ABC system | H2O [cytosol] + ATP [cytosol] + Cd2+ [extracellular space] => Phosphate [cytosol] + H+ [cytosol] + ADP [cytosol] + Cd2+ [cytosol] | several | - | BAABZL010000001_1_160 or BAABZL010000001_1_2010 or BAABZL010000001_1_2761 or BAABZL010000001_1_2815 or BAABZL010000001_1_3031 or BAABZL010000001_1_5233 or BAABZL010000001_1_5320 or BAABZL010000001_1_5420 | -
rxn05528_c0: Copper-transporting ATPase | H2O [cytosol] + ATP [cytosol] + Cu2+ [cytosol] => Phosphate [cytosol] + H+ [cytosol] + ADP [cytosol] + Cu2+ [extracellular space] | several | 3.6.3.-, 3.6.3.4, 3.A.3.-.- | BAABZL010000001_1_160 or BAABZL010000001_1_2761 or BAABZL010000001_1_2815 or BAABZL010000001_1_5420 | -
rxn08275_c0: copper transport out via proton antiport | H+ [extracellular space] + Cu2+ [cytosol] <=> H+ [cytosol] + Cu2+ [extracellular space] | several | - | - | -
rxn10481_c0: Copper transport via ABC system | H2O [cytosol] + ATP [cytosol] + Cu2+ [extracellular space] => Phosphate [cytosol] + H+ [cytosol] + ADP [cytosol] + Cu2+ [cytosol] | several | - | BAABZL010000001_1_160 or BAABZL010000001_1_2761 or BAABZL010000001_1_2815 or BAABZL010000001_1_5420 | -